Organism: Caenorhabditis elegans
Category: Metabolic

## Description
A triglyceride (TG, triacylglycerol, TAG, or triacylglyceride) is an ester derived from glycerol and three fatty acids. Triglycerides are the main constituents of body fat in humans and other animals, as well as vegetable fat (Wikipedia). De novo biosynthesis of triglycerides is also known as the phosphatidic acid pathway. All membrane-localized enzymes are coloured dark green in the image. First, dihydroxyacetone phosphate (or glycerone phosphate) from glycolysis is used by the cytoplasmic enzyme glycerol-3-phosphate dehydrogenase [NAD(+)] to synthesize sn-glycerol 3-phosphate. Second, the mitochondrial outer membrane enzyme glycerol-3-phosphate acyltransferase esterifies an acyl-group to the sn-1 position of sn-glycerol 3-phosphate to form 1-acyl-sn-glycerol 3-phosphate (lysophosphatidic acid or LPA). The next three steps are localized to the endoplasmic reticulum membrane. The enzyme 1-acyl-sn-glycerol-3-phosphate acyltransferase converts LPA into phosphatidic acid (1,2-diacyl-sn-glycerol 3-phosphate) by esterifying an acyl-group to the sn-2 position of the glycerol backbone. Next, phosphatidate phosphatase catalyzes the conversion of phosphatidic acid into diacylglycerol. Last, the enzyme diacylglycerol O-acyltransferase synthesizes triacylglycerol from diacylglycerol and a fatty acyl-CoA.

## Proteins
Probable glycerol-3-phosphate dehydrogenase 2 (gpdh-2, P34517); O-acyltransferase (mboa-2, Q9NCE1); LiPIN (Mammalian lipodystrophy associated) homolog (lpin-1, Q9XXT5); Putative 1-acyl-sn-glycerol-3-phosphate acyltransferase acl-1 (acl-1, Q93841); Probable glycerol-3-phosphate acyltransferase, mitochondrial (acl-6, Q22949)

## Metabolites
Coenzyme A; DG(16:1(9Z)/18:2(9Z,12Z)/0:0); Dihydroxyacetone phosphate; Eicosanoyl-CoA; Glycerol 3-phosphate; Hydrogen Ion; LPA(16:1(9Z)/0:0); Linoleoyl-CoA; NAD; NADH; PA(16:1(9Z)/18:2(9Z,12Z)); Palmitoleyl-CoA; Phosphate; TG(16:1(9Z)/18:2(9Z,12Z)/20:0)[iso6]; Water

## Reactions
1. NADH + Dihydroxyacetone phosphate + Hydrogen Ion => NAD + Glycerol 3-phosphate; enzyme: Glycerol-3-phosphate dehydrogenase [NAD(+)], cytoplasmic (gpdh-2)
2. Palmitoleyl-CoA + Glycerol 3-phosphate => Coenzyme A + LPA(16:1(9Z)/0:0); enzyme: Probable glycerol-3-phosphate acyltransferase, mitochondrial (acl-6)
3. Transport: LPA(16:1(9Z)/0:0) [Mitochondrial Outer Membrane] => LPA(16:1(9Z)/0:0) [Endoplasmic Reticulum Membrane]
4. Linoleoyl-CoA + LPA(16:1(9Z)/0:0) => Coenzyme A + PA(16:1(9Z)/18:2(9Z,12Z)); enzyme: Putative 1-acyl-sn-glycerol-3-phosphate acyltransferase acl-1 (acl-1)
5. PA(16:1(9Z)/18:2(9Z,12Z)) + Water => DG(16:1(9Z)/18:2(9Z,12Z)/0:0) + Phosphate; enzyme: LiPIN (Mammalian lipodystrophy associated) homolog (lpin-1)
6. Eicosanoyl-CoA + DG(16:1(9Z)/18:2(9Z,12Z)/0:0) => Coenzyme A + TG(16:1(9Z)/18:2(9Z,12Z)/20:0)[iso6]; enzyme: O-acyltransferase (mboa-2)

## Linked pathways
Glycolysis via Dihydroxyacetone phosphate

Pathway: De Novo Triacylglycerol Biosynthesis TG(16:1(9Z)/18:2(9Z,12Z)/20:0) (SMP0085907, PW086926)